One subsystem of Generated by homology with MetaCyc database (JunGeng/Microbiota-D3), a genome-scale metabolic model of Streptococcus salivarius: 10 reactions and 9 genes.

reaction | equation | compartment | EC | gene rule | PMID
alcohol dehydrogenase;ethanol dehydrogenase;NAD-dependent alcohol dehydrogenase;ethanol:NAD+ oxidoreductase | ethanol + NAD+ <=> acetaldehyde + NADH + H+ | system | 1.1.1.1 | WP_037611373.1 or WP_038676873.1 | -
acetaldehyde dehydrogenase (acylating);acetaldehyde dehydrogenase (acetylating);acylating aldehyde dehydrogenase | acetaldehyde + CoA + NAD+ <=> acetyl-CoA + NADH + H+ | system | 1.2.1.10 | WP_038676873.1 | -
citrate synthase | acetyl-CoA + oxaloacetate + H2O => citrate + CoA + H+ | system | 2.3.3.16, 2.3.3.1 | WP_022496835.1 | -
citrate hydro-lyase;citrate dehydratase;citrate hydro-lyase (cis-aconitate-forming);aconitase;aconitate hydratase;Cytoplasmic aconitate hydratase | citrate <=> cis-aconitate + H2O | system | - | WP_038675738.1 | -
D-threo-isocitrate hydro-lyase (cis-aconitate-forming);aconitate hydratase;aconitase | cis-aconitate + H2O <=> D-threo-isocitrate | system | - | WP_038675738.1 | -
pyruvate formate-lyase;pyruvate formate lyase | acetyl-CoA + formate <=> CoA + pyruvate | system | 2.3.1.54 | WP_002891716.1 | -
phosphate acetyltransferase;phosphotransacetylase | acetyl-CoA + phosphate <=> acetyl phosphate + CoA | system | 2.3.1.8 | WP_038676516.1 | -
acetate kinase | acetate + ATP <=> acetyl phosphate + ADP | system | 2.7.2.1 | WP_002885831.1 | -
pyruvate kinase | ADP + phosphoenolpyruvate + H+ => ATP + pyruvate | system | 2.7.1.40 | WP_002884118.1 | -
phosphoenolpyruvate carboxylase | hydrogencarbonate + phosphoenolpyruvate => oxaloacetate + phosphate | system | 4.1.1.31 | WP_038675726.1 | -

Genes: WP_022496835.1, WP_037611373.1, WP_038676873.1, WP_038675738.1, WP_002885831.1, WP_002891716.1, WP_038676516.1, WP_002884118.1, WP_038675726.1

Subsystem: mixed acid fermentation